IMP Biosynthesis in Homo sapiens
Subsystem of iMOLT4 (opencobra/cobratoolbox), a genome-scale metabolic model of Homo sapiens. It holds 10 reactions and 6 genes.

1. Glutamine phosphoribosyldiphosphate amidotransferase (GLUPRT), EC 2.4.2.14
   H2O + 5-Phospho-alpha-D-ribose 1-diphosphate + L-glutamine -> L-glutamate(1-) + Diphosphate + 5-Phospho-beta-D-ribosylamine  (cytosol)
   Genes: PPAT

2. Phosphoribosylglycinamide synthase (PRAGSr), EC 6.3.4.13
   ATP(4-) + Glycine + 5-Phospho-beta-D-ribosylamine <-> H+ + ADP + phosphate + N1-(5-Phospho-D-ribosyl)glycinamide  (cytosol)
   Genes: (GART) or (GART)

3. Phosphoribosylglycinamide formyltransferase (GARFT), EC 2.1.2.2
   10-Formyltetrahydrofolate + N1-(5-Phospho-D-ribosyl)glycinamide <-> H+ + 5,6,7,8-Tetrahydrofolate + N2-Formyl-N1-(5-phospho-D-ribosyl)glycinamide  (cytosol)
   Genes: (GART) or (GART)

4. Phosphoribosylformylglycinamidine synthase (PRFGS), EC 6.3.5.3
   H2O + ATP(4-) + L-glutamine + N2-Formyl-N1-(5-phospho-D-ribosyl)glycinamide -> H+ + ADP + phosphate + L-glutamate(1-) + 2-(Formamido)-N1-(5-phospho-D-ribosyl)acetamidine  (cytosol)
   Genes: PFAS

5. Phosphoribosylaminoimidazole synthase (PRAIS), EC 6.3.3.1
   ATP(4-) + 2-(Formamido)-N1-(5-phospho-D-ribosyl)acetamidine -> 2 H+ + ADP + phosphate + 5-amino-1-(5-phospho-D-ribosyl)imidazole  (cytosol)
   Genes: (GART) or (GART)

6. Phosphoribosylaminoimidazole carboxylase (AIRCr), EC 4.1.1.21
   CO2 + 5-amino-1-(5-phospho-D-ribosyl)imidazole <-> H+ + 5-amino-1-(5-phospho-D-ribosyl)imidazole-4-carboxylate  (cytosol)
   Genes: PAICS

7. PRASCS
   ATP(4-) + L-aspartate(1-) + 5-amino-1-(5-phospho-D-ribosyl)imidazole-4-carboxylate <-> H+ + ADP + phosphate + (S)-2-[5-Amino-1-(5-phospho-D-ribosyl)imidazole-4-carboxamido]succinate  (cytosol)
   Genes: PAICS

8. ADSL2
   (S)-2-[5-Amino-1-(5-phospho-D-ribosyl)imidazole-4-carboxamido]succinate -> Fumarate + 5-Amino-1-(5-Phospho-D-ribosyl)imidazole-4-carboxamide  (cytosol)
   Genes: (ADSL) or (ADSL)

9. Phosphoribosylaminoimidazolecarboxamide formyltransferase (AICART), EC 2.1.2.3
   10-Formyltetrahydrofolate + 5-Amino-1-(5-Phospho-D-ribosyl)imidazole-4-carboxamide <-> 5-Formamido-1-(5-phospho-D-ribosyl)imidazole-4-carboxamide + 5,6,7,8-Tetrahydrofolate  (cytosol)
   Genes: ATIC

10. IMP cyclohydrolase (IMPC), EC 2.1.2.3, 3.5.4.10
   H2O + IMP <-> 5-Formamido-1-(5-phospho-D-ribosyl)imidazole-4-carboxamide  (cytosol)
   Genes: ATIC